pyruvate fermentation to acetate II in an organism or community that the file does not name
Subsystem of AC (cumbof/muODE), a genome-scale metabolic model of an organism or community that the file does not name. It holds 4 reactions and 4 genes.

- Pyruvate + NAD + CoA => CO2 + NADH + Acetyl-CoA in the cytosol. pyruvate:NAD+ 2-oxidoreductase (CoA-acetylating) (EC 1.2.1.104), encoded by CP102254_1_1758 and CP102254_1_1759.
- Phosphate + Acetyl-CoA <=> CoA + Acetylphosphate in the cytosol. acetyl-CoA:phosphate acetyltransferase (EC 2.3.1.8), encoded by CP102254_1_2188.
- ATP + Acetate <=> ADP + Acetylphosphate in the cytosol. ATP:acetate phosphotransferase (EC 2.7.2.1), encoded by CP102254_1_2187.
- ATP + Propionate <=> ADP + Propionyl phosphate in the cytosol. ATP:propanoate phosphotransferase (EC 2.7.2.15, 2.7.2.1), encoded by CP102254_1_2187.